SRR9222462.asm1 (Gibbons-Lab/2021_microbiome_course_data): Transport, Inner Membrane (part 1 of 2)
Organism: an organism or community that the file does not name
179 reactions and 89 genes.
The model file names no subsystems; reactions are grouped by the subsystem or pathway that their identifiers have in BiGG, VMH, KEGG or MetaCyc, so a group may be only a fragment of its pathway.

1. 1,2 diacylglycerol transport via flipping (periplasm to cytoplasm, n-C14:0)
   1,2-Diacyl-sn-glycerol (ditetradecanoyl, n-C14:0) [periplasm] => 1,2-Diacyl-sn-glycerol (ditetradecanoyl, n-C14:0) [cytosol]

2. 1,2 diacylglycerol transport via flipping (periplasm to cytoplasm, n-C16:0)
   1,2-Diacyl-sn-glycerol (dihexadecanoyl, n-C16:0) [periplasm] => 1,2-Diacyl-sn-glycerol (dihexadecanoyl, n-C16:0) [cytosol]

3. 1,2 diacylglycerol transport via flipping (periplasm to cytoplasm, n-C18:0)
   1,2-Diacyl-sn-glycerol (dioctadecanoyl, n-C18:0) [periplasm] => 1,2-Diacyl-sn-glycerol (dioctadecanoyl, n-C18:0) [cytosol]

4. 1,2 diacylglycerol transport via flipping (periplasm to cytoplasm, n-C18:1)
   1,2-Diacyl-sn-glycerol (dioctadec-11-enoyl, n-C18:1) [periplasm] => 1,2-Diacyl-sn-glycerol (dioctadec-11-enoyl, n-C18:1) [cytosol]

5. 2 5 diketo D gluconate transport via proton symport  reversible  periplasm
   2,5-diketo-D-gluconate [periplasm] + H+ [periplasm] => 2,5-diketo-D-gluconate [cytosol] + H+ [cytosol]

6. 2-Acyl-sn-glycero-3-phosphatidate (n-C14:1) transporter via facilitated diffusion (periplasm)
   2-tetradec-7-enoyl-sn-glycerol 3-phosphate [periplasm] => 2-tetradec-7-enoyl-sn-glycerol 3-phosphate [cytosol]

7. 2-Acyl-sn-glycero-3-phosphatidate (n-C16:1) transporter via facilitated diffusion (periplasm)
   2-hexadec-9-enoyl-sn-glycerol 3-phosphate [periplasm] => 2-hexadec-9-enoyl-sn-glycerol 3-phosphate [cytosol]

8. 2-Acyl-sn-glycero-3-phosphoethanolamine (n-C12:0) transporter via facilitated diffusion (periplasm)
   2-Acyl-sn-glycero-3-phosphoethanolamine (n-C12:0) [periplasm] => 2-Acyl-sn-glycero-3-phosphoethanolamine (n-C12:0) [cytosol]

9. 2-Acyl-sn-glycero-3-phosphoethanolamine (n-C14:0) transporter via facilitated diffusion (periplasm)
   2-Acyl-sn-glycero-3-phosphoethanolamine (n-C14:0) [periplasm] => 2-Acyl-sn-glycero-3-phosphoethanolamine (n-C14:0) [cytosol]

10. 2-Acyl-sn-glycero-3-phosphoethanolamine (n-C14:1) transporter via facilitated diffusion (periplasm)
   2-Acyl-sn-glycero-3-phosphoethanolamine (n-C14:1) [periplasm] => 2-Acyl-sn-glycero-3-phosphoethanolamine (n-C14:1) [cytosol]

11. 2-Acyl-sn-glycero-3-phosphoethanolamine (n-C16:1) transporter via facilitated diffusion (periplasm)
   2-Acyl-sn-glycero-3-phosphoethanolamine (n-C16:1) [periplasm] => 2-Acyl-sn-glycero-3-phosphoethanolamine (n-C16:1) [cytosol]

12. 2-Acyl-sn-glycero-3-phosphoethanolamine (n-C18:1) transporter via facilitated diffusion (periplasm)
   2-Acyl-sn-glycero-3-phosphoethanolamine (n-C18:1) [periplasm] => 2-Acyl-sn-glycero-3-phosphoethanolamine (n-C18:1) [cytosol]

13. 2-Acyl-sn-glycero-3-phosphoglycerol (n-C12:0) transporter via facilitated diffusion (periplasm)
   2-Acyl-sn-glycero-3-phosphoglycerol (n-C12:0) [periplasm] => 2-Acyl-sn-glycero-3-phosphoglycerol (n-C12:0) [cytosol]

14. 2-Acyl-sn-glycero-3-phosphoglycerol (n-C14:0) transporter via facilitated diffusion (periplasm)
   2-Acyl-sn-glycero-3-phosphoglycerol (n-C14:0) [periplasm] => 2-Acyl-sn-glycero-3-phosphoglycerol (n-C14:0) [cytosol]

15. 2-Acyl-sn-glycero-3-phosphoglycerol (n-C14:1) transporter via facilitated diffusion (periplasm)
   2-Acyl-sn-glycero-3-phosphoglycerol (n-C14:1) [periplasm] => 2-Acyl-sn-glycero-3-phosphoglycerol (n-C14:1) [cytosol]

16. 2-Acyl-sn-glycero-3-phosphoglycerol (n-C16:0) transporter via facilitated diffusion (periplasm)
   2-Acyl-sn-glycero-3-phosphoglycerol (n-C16:0) [periplasm] => 2-Acyl-sn-glycero-3-phosphoglycerol (n-C16:0) [cytosol]

17. 2-Acyl-sn-glycero-3-phosphoglycerol (n-C16:1) transporter via facilitated diffusion (periplasm)
   2-Acyl-sn-glycero-3-phosphoglycerol (n-C16:1) [periplasm] => 2-Acyl-sn-glycero-3-phosphoglycerol (n-C16:1) [cytosol]

18. 2-Acyl-sn-glycero-3-phosphoglycerol (n-C18:0) transporter via facilitated diffusion (periplasm)
   2-Acyl-sn-glycero-3-phosphoglycerol (n-C18:0) [periplasm] => 2-Acyl-sn-glycero-3-phosphoglycerol (n-C18:0) [cytosol]

19. 2-Acyl-sn-glycero-3-phosphoglycerol (n-C18:1) transporter via facilitated diffusion (periplasm)
   2-Acyl-sn-glycero-3-phosphoglycerol (n-C18:1) [periplasm] => 2-Acyl-sn-glycero-3-phosphoglycerol (n-C18:1) [cytosol]

20. H+/Isovalerate symport (periplasm)
   3-Methylbutanoic acid [periplasm] + H+ [periplasm] => 3-Methylbutanoic acid [cytosol] + H+ [cytosol]

21. 4 Oxopentanoate transport via Na symport
   4 Oxopentanoate [periplasm] + Sodium [periplasm] => 4 Oxopentanoate [cytosol] + Sodium [cytosol]

22. 5-Dehydro-D-gluconate transport via proton symport, reversible (periplasm)
   5-Dehydro-D-gluconate [periplasm] + H+ [periplasm] => 5-Dehydro-D-gluconate [cytosol] + H+ [cytosol]
   Genes: k141_64_83

23. N-Acetyl-D-glucosamine transport via PEP:Pyr PTS  (periplasm)
   N-Acetyl-D-glucosamine [periplasm] + Phosphoenolpyruvate [cytosol] => N-Acetyl-D-glucosamine 6-phosphate [cytosol] + Pyruvate [cytosol]
   Genes: k141_154_17 or (k141_154_17 and k141_154_19) or (k141_154_17 and k141_64_16) or (k141_154_17 and k141_154_19 and k141_64_16)

24. Adenine transport via proton symport (reversible) (periplasm)
   Adenine [periplasm] + H+ [periplasm] => Adenine [cytosol] + H+ [cytosol]
   Genes: k141_2_84 or k141_79_50

25. D-alanyl-D-alanine (DalaDala) transport via ABC system (periplasm)
   D-Alanyl-D-alanine [periplasm] + ATP [cytosol] + H2O [cytosol] => ADP [cytosol] + D-Alanyl-D-alanine [cytosol] + H+ [cytosol] + Phosphate [cytosol]
   Genes: k141_67_48 or (k141_55_24 and k141_67_47 and k141_67_48) or (k141_67_46 and k141_67_47 and k141_67_48) or (k141_55_25 and k141_67_46 and k141_67_48 and k141_67_49) or (k141_55_25 and k141_67_48 and k141_67_49 and k141_67_50) or (k141_55_25 and k141_67_46 and k141_67_48 and k141_67_49 and k141_67_50) or (k141_67_46 and k141_67_47 and k141_67_48 and k141_67_49 and k141_67_50)

26. L-alanine transport via ABC system (periplasm)
   L-Alanine [periplasm] + ATP [cytosol] + H2O [cytosol] => ADP [cytosol] + L-Alanine [cytosol] + H+ [cytosol] + Phosphate [cytosol]
   Genes: k141_74_37 and k141_74_38 and k141_74_39 and k141_74_40

27. L-alanine transport in via sodium symport (periplasm)
   L-Alanine [periplasm] + Sodium [periplasm] => L-Alanine [cytosol] + Sodium [cytosol]
   Genes: k141_132_8 or k141_60_98 or k141_66_22

28. Arbutin transport via PEP:Pyr PTS (periplasm)
   Arbutin [periplasm] + Phosphoenolpyruvate [cytosol] => Arbutin 6-phosphate [cytosol] + Pyruvate [cytosol]
   Genes: (k141_24_35 and k141_64_16) or (k141_50_36 and k141_64_16)

29. L-arginine transport via ABC system (periplasm), EC 3.6.3.21
   L-Arginine [periplasm] + ATP [cytosol] + H2O [cytosol] => ADP [cytosol] + L-Arginine [cytosol] + H+ [cytosol] + Phosphate [cytosol]
   Genes: k141_103_89 or k141_60_53 or k141_60_64 or (k141_103_89 and k141_60_51) or (k141_126_13 and k141_60_64) or (k141_60_53 and k141_60_64) or (k141_103_89 and k141_60_51 and k141_60_64) or (k141_60_51 and k141_60_52 and k141_60_64) or (k141_60_51 and k141_60_53 and k141_60_64) or (k141_60_51 and k141_60_64 and k141_60_65)

30. L-aspartate transport via ABC system (periplasm), EC 3.6.3.21
   L-Aspartate [periplasm] + ATP [cytosol] + H2O [cytosol] => ADP [cytosol] + L-Aspartate [cytosol] + H+ [cytosol] + Phosphate [cytosol]
   Genes: k141_60_53 or (k141_118_26 and k141_60_52)

31. Bicarbonate transport via ABC system (periplasm)
   ATP [cytosol] + H2O [cytosol] + Bicarbonate [periplasm] => ADP [cytosol] + H+ [cytosol] + Bicarbonate [cytosol] + Phosphate [cytosol]
   Genes: k141_2_7 and k141_66_82

32. Cellobiose transport via PEPPyr PTS
   Cellobiose [extracellular space] + Phosphoenolpyruvate [cytosol] => 6-Phospho-beta-D-glucosyl-(1,4)-D-glucose [cytosol] + Pyruvate [cytosol]
   Genes: k141_64_16 or (k141_24_35 and k141_64_16)

33. L-Cysteinylglycine (Cys-Gly) transport via ABC system (periplasm)
   ATP [cytosol] + Cys Gly [periplasm] + H2O [cytosol] => ADP [cytosol] + Cys Gly [cytosol] + H+ [cytosol] + Phosphate [cytosol]
   Genes: (k141_55_25 and k141_67_46 and k141_67_48 and k141_67_49) or (k141_55_25 and k141_67_48 and k141_67_49 and k141_67_50) or (k141_55_25 and k141_67_46 and k141_67_48 and k141_67_49 and k141_67_50) or (k141_67_46 and k141_67_47 and k141_67_48 and k141_67_49 and k141_67_50)

34. Chitobiose transport via PEP:Pyr PTS (periplasm)
   N,N'-diacetylchitobiose [periplasm] + Phosphoenolpyruvate [cytosol] => Diacetylchitobiose-6-phosphate [cytosol] + Pyruvate [cytosol]
   Genes: k141_64_16

35. Chloramphenicol transport via diffusion  periplasm to cytosol
   Chloramphenicol [periplasm] => Chloramphenicol [cytosol]

36. CO2 transporter via diffusion (periplasm)
   CO2 [periplasm] <=> CO2 [cytosol]
   Genes: none (spontaneous)

37. L-carnitine transport via ABC system (periplasm)
   ATP [cytosol] + L-Carnitine [periplasm] + H2O [cytosol] => ADP [cytosol] + L-Carnitine [cytosol] + H+ [cytosol] + Phosphate [cytosol]
   Genes: k141_60_44 or (k141_29_54 and k141_74_24)

38. Copper transport via ABC system (periplasm), EC 3.6.3.4
   ATP [cytosol] + Copper [periplasm] + H2O [cytosol] => ADP [cytosol] + Copper [cytosol] + H+ [cytosol] + Phosphate [cytosol]
   Genes: k141_66_82 or k141_95_45

39. D-cysteine uptake via ABC system (periplasm)
   ATP [cytosol] + D-Cysteine [periplasm] + H2O [cytosol] => ADP [cytosol] + D-Cysteine [cytosol] + H+ [cytosol] + Phosphate [cytosol]

40. Co transport via diffusion (periplasm to cytosol)
   Carbon monoxide [periplasm] <=> Carbon monoxide [cytosol]
   Genes: none (spontaneous)

41. D-alanine transport via ABC peptide transporter
   D-Alanine [periplasm] + ATP [cytosol] + H2O [cytosol] => ADP [cytosol] + D-Alanine [cytosol] + H+ [cytosol] + Phosphate [cytosol]
   Genes: k141_74_37 and k141_74_38 and k141_74_39 and k141_74_40

42. D-xylonate reversible tranposrt (periplasm)
   D-Xylonate [periplasm] <=> D-Xylonate [cytosol]

43. Iron (III) transport via ABC system (GTP) (periplasm)
   Iron (Fe3+) [periplasm] + GTP [cytosol] + H2O [cytosol] => Iron (Fe3+) [cytosol] + GDP [cytosol] + H+ [cytosol] + Phosphate [cytosol]
   Genes: k141_106_83

44. Enterochelin transport2 via ABC system periplasm
   ATP [cytosol] + Enterochelin [cytosol] + H2O [cytosol] => ADP [cytosol] + Enterochelin [periplasm] + H+ [cytosol] + Phosphate [cytosol]
   Genes: k141_142_56 or k141_74_85

45. Fructoselysine transport via proton symport (periplasm)
   Fructoselysine [periplasm] + H+ [periplasm] => Fructoselysine [cytosol] + H+ [cytosol]

46. Fructose transport via PEP:Pyr PTS (f6p generating) (periplasm)
   D-Fructose [periplasm] + Phosphoenolpyruvate [cytosol] => D-Fructose 6-phosphate [cytosol] + Pyruvate [cytosol]
   Genes: (k141_58_6 and k141_58_7) or (k141_58_6 and k141_58_7 and k141_64_16)

47. D-fructose transport via PEP:Pyr PTS (periplasm)
   D-Fructose [periplasm] + Phosphoenolpyruvate [cytosol] => D-Fructose 1-phosphate [cytosol] + Pyruvate [cytosol]
   Genes: (k141_167_39 and k141_49_19) or (k141_49_19 and k141_64_16) or (k141_167_39 and k141_49_19 and k141_64_16)

48. Sn-glycerol-3-phosphocholine transport via ABC system (periplasm)
   ATP [cytosol] + Sn-Glycero-3-phosphocholine [periplasm] + H2O [cytosol] => ADP [cytosol] + Sn-Glycero-3-phosphocholine [cytosol] + H+ [cytosol] + Phosphate [cytosol]
   Genes: (k141_51_21 and k141_77_8) or (k141_30_21 and k141_60_89 and k141_77_8)

49. Sn-glycerol-3-phosphoethanolamine transport via ABC system (periplasm)
   ATP [cytosol] + Sn-Glycero-3-phosphoethanolamine [periplasm] + H2O [cytosol] => ADP [cytosol] + Sn-Glycero-3-phosphoethanolamine [cytosol] + H+ [cytosol] + Phosphate [cytosol]
   Genes: (k141_51_21 and k141_77_8) or (k141_30_21 and k141_60_89 and k141_77_8)

50. Sn-glycerol-3-phosphoglycerol transport via ABC system (periplasm)
   ATP [cytosol] + Glycerophosphoglycerol [periplasm] + H2O [cytosol] => ADP [cytosol] + Glycerophosphoglycerol [cytosol] + H+ [cytosol] + Phosphate [cytosol]
   Genes: (k141_51_21 and k141_77_8) or (k141_30_21 and k141_60_89 and k141_77_8)

51. Sn-glycerol-3-phosphoethanolamine transport via ABC system (periplasm)
   ATP [cytosol] + Sn-Glycero-3-phospho-1-inositol [periplasm] + H2O [cytosol] => ADP [cytosol] + Sn-Glycero-3-phospho-1-inositol [cytosol] + H+ [cytosol] + Phosphate [cytosol]
   Genes: (k141_51_21 and k141_77_8) or (k141_30_21 and k141_60_89 and k141_77_8)

52. Sn-glycerol-3-phosphoserine transport via ABC system (periplasm)
   ATP [cytosol] + Glycerophosphoserine [periplasm] + H2O [cytosol] => ADP [cytosol] + Glycerophosphoserine [cytosol] + H+ [cytosol] + Phosphate [cytosol]
   Genes: (k141_51_21 and k141_77_8) or (k141_30_21 and k141_60_89 and k141_77_8)

53. D-galacturonate transport via proton symport, reversible (periplasm)
   D-Galacturonate [periplasm] + H+ [periplasm] => D-Galacturonate [cytosol] + H+ [cytosol]
   Genes: k141_124_6 and k141_129_38

54. D-galactose transport via ABC system (periplasm), EC 3.6.3.17
   ATP [cytosol] + D-Galactose [periplasm] + H2O [cytosol] => ADP [cytosol] + D-Galactose [cytosol] + H+ [cytosol] + Phosphate [cytosol]
   Genes: k141_67_39 or (k141_79_45 and k141_79_47) or (k141_79_45 and k141_79_46 and k141_79_47)

55. D-gluconate transport via proton symport, reversible (periplasm)
   D-Gluconate [periplasm] + H+ [periplasm] => D-Gluconate [cytosol] + H+ [cytosol]
   Genes: k141_64_83

56. D-glucuronate transport via proton symport, reversible (periplasm)
   D-Glucuronate [periplasm] + H+ [periplasm] => D-Glucuronate [cytosol] + H+ [cytosol]
   Genes: k141_124_6 and k141_129_38

57. D-glucose transport via ABC system (periplasm), EC 3.6.3.17
   ATP [cytosol] + D-Glucose [periplasm] + H2O [cytosol] => ADP [cytosol] + D-Glucose [cytosol] + H+ [cytosol] + Phosphate [cytosol]
   Genes: (k141_172_12 and k141_77_8) or (k141_79_45 and k141_79_47) or (k141_79_45 and k141_79_46 and k141_79_47)

58. D-glucose transport via PEP:Pyr PTS (periplasm)
   D-Glucose [periplasm] + Phosphoenolpyruvate [cytosol] => D-Glucose 6-phosphate [cytosol] + Pyruvate [cytosol]
   Genes: k141_154_19 or (k141_154_17 and k141_154_19) or (k141_154_19 and k141_64_16) or (k141_58_6 and k141_58_7) or (k141_106_30 and k141_154_19 and k141_64_16) or (k141_154_17 and k141_154_19 and k141_64_16) or (k141_58_6 and k141_58_7 and k141_64_16)

59. L-glutamine transport via ABC system (periplasm), EC 3.6.3.21
   ATP [cytosol] + L-Glutamine [periplasm] + H2O [cytosol] => ADP [cytosol] + L-Glutamine [cytosol] + H+ [cytosol] + Phosphate [cytosol]
   Genes: (k141_60_53 and k141_60_64) or (k141_60_51 and k141_60_52 and k141_60_53) or (k141_60_51 and k141_60_52 and k141_60_65)

60. L-glutamate transport via ABC system (periplasm), EC 3.6.3.21
   ATP [cytosol] + L-Glutamate [periplasm] + H2O [cytosol] => ADP [cytosol] + L-Glutamate [cytosol] + H+ [cytosol] + Phosphate [cytosol]
   Genes: k141_60_53 or (k141_118_26 and k141_60_52)

61. L-glutamate transport via proton symport, reversible (periplasm)
   L-Glutamate [periplasm] + H+ [periplasm] => L-Glutamate [cytosol] + H+ [cytosol]
   Genes: k141_30_12

62. Na+/glutamate symport (periplasm)
   L-Glutamate [periplasm] + Sodium [periplasm] => L-Glutamate [cytosol] + Sodium [cytosol]
   Genes: k141_30_12

63. Sn-Glycerol 3-phosphate transport via ABC system (periplasm), EC 3.6.3.20
   ATP [cytosol] + Glycerol 3-phosphate [periplasm] + H2O [cytosol] => ADP [cytosol] + Glycerol 3-phosphate [cytosol] + H+ [cytosol] + Phosphate [cytosol]
   Genes: (k141_51_21 and k141_77_8) or (k141_30_21 and k141_60_89 and k141_77_8)

64. Glycerol transport via channel (periplasm)
   Glycerol [cytosol] <=> Glycerol [periplasm]
   Genes: none (spontaneous)

65. Glycine transport in via sodium symport (periplasm)
   Glycine [periplasm] + Sodium [periplasm] => Glycine [cytosol] + Sodium [cytosol]
   Genes: k141_132_8 or k141_60_98 or k141_66_22

66. Guanine transport in via proton symport (periplasm)
   Guanine [periplasm] + H+ [periplasm] => Guanine [cytosol] + H+ [cytosol]
   Genes: k141_2_84 or k141_79_50

67. Guanine transport via diffusion (periplasm)
   Guanine [periplasm] <=> Guanine [cytosol]
   Genes: k141_2_84 or k141_79_50

68. H2O transport via diffusion (periplasm)
   H2O [periplasm] <=> H2O [cytosol]
   Genes: none (spontaneous)

69. S 3 Hydroxyacetylthio acid transport diffusion C40   periplasm
   3 Hydroxy 4 acetylthiobutanoic acid [periplasm] <=> 3 Hydroxy 4 acetylthiobutanoic acid [cytosol]

70. Mercury  Hg2  transport via diffusion  periplasm to cytoplasm
   Mercury charged 2 [periplasm] => Mercury charged 2 [cytosol]

71. L-histidine transport via ABC system (periplasm), EC 3.6.3.21
   ATP [cytosol] + H2O [cytosol] + L-Histidine [periplasm] => ADP [cytosol] + H+ [cytosol] + L-Histidine [cytosol] + Phosphate [cytosol]
   Genes: k141_60_53 or (k141_126_13 and k141_60_64) or (k141_60_53 and k141_60_64) or (k141_60_64 and k141_60_65) or (k141_74_37 and k141_74_38 and k141_74_39 and k141_74_40)

72. Hypoxanthine transport in via proton symport (periplasm)
   H+ [periplasm] + Hypoxanthine [periplasm] => H+ [cytosol] + Hypoxanthine [cytosol]
   Genes: k141_79_50

73. Hypoxanthine transport (periplasm)
   Hypoxanthine [periplasm] <=> Hypoxanthine [cytosol]
   Genes: k141_79_50

74. L-idonate transport via proton symport, reversible (periplasm), EC 3.6.3
   H+ [periplasm] + L-Idonate [periplasm] => H+ [cytosol] + L-Idonate [cytosol]
   Genes: k141_64_83

75. L-isoleucine transport via ABC system (periplasm)
   ATP [cytosol] + H2O [cytosol] + L-Isoleucine [periplasm] => ADP [cytosol] + H+ [cytosol] + L-Isoleucine [cytosol] + Phosphate [cytosol]
   Genes: k141_60_53 or (k141_74_38 and k141_74_39 and k141_74_40) or (k141_74_37 and k141_74_38 and k141_74_39 and k141_74_40)

76. L-isoleucine reversible transport via proton symport (periplasm)
   H+ [periplasm] + L-Isoleucine [periplasm] => H+ [cytosol] + L-Isoleucine [cytosol]
   Genes: k141_60_87

77. Indole transport via proton symport, irreversible (periplasm)
   H+ [periplasm] + Indole [periplasm] => H+ [cytosol] + Indole [cytosol]
   Genes: k141_106_80

78. L-leucine transport via ABC system (periplasm)
   ATP [cytosol] + H2O [cytosol] + L-Leucine [periplasm] => ADP [cytosol] + H+ [cytosol] + L-Leucine [cytosol] + Phosphate [cytosol]
   Genes: k141_60_53 or (k141_74_38 and k141_74_39 and k141_74_40) or (k141_74_37 and k141_74_38 and k141_74_39 and k141_74_40)

79. L-leucine reversible transport via proton symport (periplasm)
   H+ [periplasm] + L-Leucine [periplasm] => H+ [cytosol] + L-Leucine [cytosol]
   Genes: k141_60_87

80. L-lysine transport via ABC system (periplasm), EC 3.6.3.21
   ATP [cytosol] + H2O [cytosol] + L-Lysine [periplasm] => ADP [cytosol] + H+ [cytosol] + L-Lysine [cytosol] + Phosphate [cytosol]
   Genes: k141_60_64 or (k141_126_13 and k141_60_64) or (k141_60_51 and k141_60_64) or (k141_60_53 and k141_60_64) or (k141_60_51 and k141_60_53 and k141_60_64) or (k141_60_51 and k141_60_64 and k141_60_65) or (k141_60_53 and k141_60_64 and k141_60_66)

81. Maltohexaose transport via ABC system (periplasm)
   ATP [cytosol] + H2O [cytosol] + Maltohexaose [periplasm] => ADP [cytosol] + H+ [cytosol] + Maltohexaose [cytosol] + Phosphate [cytosol]
   Genes: k141_77_8 or (k141_29_55 and k141_77_8)

82. Maltose transport via ABC system (periplasm), EC 3.6.3.19
   ATP [cytosol] + H2O [cytosol] + Maltose [periplasm] => ADP [cytosol] + H+ [cytosol] + Maltose [cytosol] + Phosphate [cytosol]
   Genes: k141_77_8 or (k141_29_55 and k141_77_8)

83. Maltose transport via PEP:Pyr PTS (periplasm)
   Maltose [periplasm] + Phosphoenolpyruvate [cytosol] => Maltose 6'-phosphate [cytosol] + Pyruvate [cytosol]
   Genes: k141_154_19 or (k141_154_19 and k141_64_16) or (k141_106_30 and k141_154_19 and k141_64_16)

84. D-mannose transport via PEP:Pyr PTS (periplasm)
   D-Mannose [periplasm] + Phosphoenolpyruvate [cytosol] => D-Mannose 6-phosphate [cytosol] + Pyruvate [cytosol]
   Genes: (k141_58_6 and k141_58_7) or (k141_58_6 and k141_58_7 and k141_64_16)

85. Melibiose transport in via symport (periplasm)
   H+ [periplasm] + Melibiose [periplasm] => H+ [cytosol] + Melibiose [cytosol]
   Genes: k141_19_3 or k141_66_14

86. Methanol reversible transport via diffusion (periplasm)
   Methanol [periplasm] <=> Methanol [cytosol]
   Genes: none (spontaneous)

87. D-methionine transport via ABC system (periplasm)
   ATP [cytosol] + H2O [cytosol] + D-Methionine [periplasm] => ADP [cytosol] + H+ [cytosol] + D-Methionine [cytosol] + Phosphate [cytosol]
   Genes: (k141_60_44 and k141_60_45) or (k141_60_44 and k141_60_45 and k141_60_46)

88. 1-O-methyl-Beta-D-glucuronate transport via proton symport (periplasm)
   H+ [periplasm] + 1-O-methyl-Beta-D-glucuronate [periplasm] => H+ [cytosol] + 1-O-methyl-Beta-D-glucuronate [cytosol]

89. L-methionine transport via ABC system (periplasm)
   ATP [cytosol] + H2O [cytosol] + L-Methionine [periplasm] => ADP [cytosol] + H+ [cytosol] + L-Methionine [cytosol] + Phosphate [cytosol]
   Genes: k141_60_53 or (k141_60_44 and k141_60_45) or (k141_60_44 and k141_60_45 and k141_60_46)

90. Mannitol transport via PEP:Pyr PTS (periplasm)
   D-Mannitol [periplasm] + Phosphoenolpyruvate [cytosol] => D-Mannitol 1-phosphate [cytosol] + Pyruvate [cytosol]
   Genes: k141_167_39 or k141_64_16 or (k141_167_39 and k141_64_16)